# Cardiolipin Biosynthesis CL(14:0/14:1(9Z)/16:1(9Z)/18:1(11Z)) (SMP0096343, PW097366)

Organism: Drosophila melanogaster
Category: Metabolic

## Reactions
1. NADH + Dihydroxyacetone phosphate + Hydrogen Ion => NAD + Glycerol 3-phosphate; catalyst: Glycerol-3-phosphate dehydrogenase [NAD(+)], cytoplasmic (Gpdh)
2. Tetradecanoyl-CoA + Glycerol 3-phosphate => Coenzyme A + LPA(14:0/0:0); catalyst: BcDNA.GH07066 (mino)
3. LPA(14:0/0:0) + Myristoleoyl-CoA => Coenzyme A + PA(14:0/14:1(9Z)); catalyst: 1-acyl-sn-glycerol-3-phosphate acyltransferase (Agpat1)
4. Transport: PA(14:0/14:1(9Z)) [Mitochondrial Outer Membrane] => PA(14:0/14:1(9Z)) [Mitochondrial Inner Membrane]
5. PA(14:0/14:1(9Z)) + Cytidine triphosphate => CDP-DG(14:0/14:1(9Z)) + Pyrophosphate; catalyst: Phosphatidate cytidylyltransferase (CdsA-RA); EC 2.7.7.41
6. CDP-DG(14:0/14:1(9Z)) + Glycerol 3-phosphate => Cytidine monophosphate + PGP(14:0/14:1(9Z)); catalyst: CDP-diacylglycerol--glycerol-3-phosphate 3-phosphatidyltransferase (PL D); EC 2.7.8.5
7. Water + PGP(14:0/14:1(9Z)) => PG(14:0/14:1(9Z)) + Phosphate; catalyst: Phosphatidylglycerophosphatase and protein-tyrosine phosphatase 1 (PTPMT1)
8. CDP-DG(16:1(9Z)/18:1(11Z)) + PG(14:0/14:1(9Z)) => Cytidine monophosphate + CL(14:0/14:1(9Z)/16:1(9Z)/18:1(11Z)); catalyst: Probable cardiolipin synthase (CMP-forming) (CLS)

## Linked pathways
Glycolysis via Dihydroxyacetone phosphate

## Proteins
Phosphatidate cytidylyltransferase (CdsA-RA, B6IDT4); BcDNA.GH07066 (mino, Q9Y137); 1-acyl-sn-glycerol-3-phosphate acyltransferase (Agpat1, Q9VYJ4); Glycerol-3-phosphate dehydrogenase [NAD(+)], cytoplasmic (Gpdh, Q9VML0); CDP-diacylglycerol--glycerol-3-phosphate 3-phosphatidyltransferase (PL D, Q9VE36); Phosphatidylglycerophosphatase and protein-tyrosine phosphatase 1 (PTPMT1, Q9VCI6); Probable cardiolipin synthase (CMP-forming) (CLS, Q9VBN4)

## Metabolites
CDP-DG(14:0/14:1(9Z)); CDP-DG(16:1(9Z)/18:1(11Z)); CL(14:0/14:1(9Z)/16:1(9Z)/18:1(11Z)); Coenzyme A; Cytidine monophosphate; Cytidine triphosphate; Dihydroxyacetone phosphate; Glycerol 3-phosphate; Hydrogen Ion; LPA(14:0/0:0); Myristoleoyl-CoA; NAD; NADH; PA(14:0/14:1(9Z)); PG(14:0/14:1(9Z)); PGP(14:0/14:1(9Z)); Phosphate; Pyrophosphate; Tetradecanoyl-CoA; Water

## Description
Cardiolipin (CL) is an important component of the inner mitochondrial membrane where it constitutes about 20% of the total lipid composition. It is essential for the optimal function of numerous enzymes that are involved in mitochondrial energy metabolism (Wikipedia). Cardiolipin biosynthesis occurs mainly in the mitochondria, but there also exists an alternative synthesis route for CDP-diacylglycerol that takes place in the endoplasmic reticulum. This second route may supplement this pathway. All membrane-localized enzymes are coloured dark green in the image. First, dihydroxyacetone phosphate (or glycerone phosphate) from glycolysis is used by the cytosolic enzyme glycerol-3-phosphate dehydrogenase [NAD(+)] to synthesize sn-glycerol 3-phosphate. Second, the mitochondrial outer membrane enzyme glycerol-3-phosphate acyltransferase esterifies an acyl-group to the sn-1 position of sn-glycerol 3-phosphate to form 1-acyl-sn-glycerol 3-phosphate (lysophosphatidic acid or LPA). Third, the enzyme 1-acyl-sn-glycerol-3-phosphate acyltransferase converts LPA into phosphatidic acid (PA or 1,2-diacyl-sn-glycerol 3-phosphate) by esterifying an acyl-group to the sn-2 position of the glycerol backbone. PA is then transferred to the inner mitochondrial membrane to continue cardiolipin synthesis. Fourth, magnesium-dependent phosphatidate cytidylyltransferase catalyzes the conversion of PA into CDP-diacylglycerol. Fifth, CDP-diacylglycerol--glycerol-3-phosphate 3-phosphatidyltransferase synthesizes phosphatidylglycerophosphate (PGP). Sixth, phosphatidylglycerophosphatase and protein-tyrosine phosphatase dephosphorylates PGP to form phosphatidylglycerol (PG). Last, cardiolipin synthase catalyzes the synthesis of cardiolipin by transferring a phosphatidyl group from a second CDP-diacylglycerol to PG. It requires a divalent metal cation cofactor.